Phenylalanine metabolism in Moraxella catarrhalis BBH18
Subsystem of 1236608.7 (emmamglass/PATHGENN), a genome-scale metabolic model of Moraxella catarrhalis BBH18. It holds 10 reactions and 13 genes.
The model file names no subsystems; reactions are grouped by the subsystem or pathway that their identifiers have in BiGG, VMH, KEGG or MetaCyc, so a group may be only a fragment of its pathway.
Identifiers like mct:MCR_1745 are KEGG genes, often of other species, which seem to stand in for this genome's matching genes.

- Phenylpyruvate + L-Glutamate <-> L-Phenylalanine + 2-Oxoglutarate in the cytosol. Phenylalanine Transaminase (EC 2.6.1.1, 2.6.1.5, 2.6.1.57), encoded by mct:MCR_1745 or mct:MCR_1818.
- 2-Phenylacetamide + H2O + H+ <-> PACT + NH3 in the cytosol. 2-phenylacetamide amidohydrolase (EC 3.5.1.4), encoded by lagg:B0E33_10030 or vei:Veis_0353.
- ATP + CoA + PACT -> PPi + AMP + 2 H+ + Phenylacetyl-CoA in the cytosol. Phenylacetate-Coa Ligase (EC 6.2.1.30), encoded by dba:Dbac_1405.
- Phenylacetyl-CoA + H2O -> 2-phenylacetate + CoA + H+ in the cytosol. R09840 (EC 3.1.2.-), encoded by koc:AB185_21660.
- NADPH + O2 + H+ + Phenylacetyl-CoA -> 2-(1,2-Epoxy-1,2-dihydrophenyl)acetyl-CoA + H2O + NADP in the cytosol. Phenylacetyl-Coa:Oxygen Oxidoreductase (1,2-Epoxidizing) (EC 1.14.13.149), encoded by slau:SLA_0398.
- (3S)-3-Hydroxyadipyl-CoA <-> 5-Carboxy-2-pentenoyl-CoA + H2O in the cytosol. 2,3-Dehydroadipyl-Coa Hydratase (EC 4.2.1.17), encoded by dex:HWD60_13890 or anx:ACH33_09500 or mct:MCR_0091.
- (E)-Cinnamate + NADH + H+ <-> Phenylpropanoate + NAD in the cytosol. Phenylpropanoate:NAD+ delta2-oxidoreductase (EC 1.3.1.31), encoded by cdrk:B9W14_03570.
- O2 + Phenylpyruvate -> 2-Hydroxyphenylacetate + CO2 in the cytosol. Phenylpyruvate Dioxygenase (EC 1.13.11.27), encoded by mct:MCR_1012.
- NAD + (3S)-3-Hydroxyadipyl-CoA <-> 3-Oxoadipyl-CoA + NADH + H+ in the cytosol. 3-Hydroxyadipyl-Coa Dehydrogenase (EC 1.1.1.157, 1.1.1.35), encoded by mct:MCR_0091.
- Acetyl-CoA + Succinyl-CoA <-> 3-Oxoadipyl-CoA + CoA in the cytosol. Succinyl-CoA:acetyl-CoA C-acyltransferase (EC 2.3.1.-, 2.3.1.16, 2.3.1.174), encoded by mct:MCR_0092.